# Metabolic pathways - Staphylococcus aureus subsp. aureus VC40 (part 5 of 6)
KEGG pathway suv01100
Organism: Staphylococcus aureus subsp. aureus VC40 (Prokaryotes > Bacteria > Bacilli > Staphylococcus)
Genes are placed on KEGG's reference pathway by orthology. The organism may not use every step.

## Further reactions
  L-Cysteine + [Enzyme]-cysteine <=> [Enzyme]-S-sulfanylcysteine. [Enzyme]-cysteine + L-Cysteine <=> [Enzyme]-S-sulfanylcysteine + L-Alanine (R07460, EC 2.8.1.7). Catalysed by cysteine desulfurase: SAVC_07360, SAVC_07790.
  Phosphoenolpyruvate <=> Pyruvate. Nucleoside triphosphate + Pyruvate <=> NDP + Phosphoenolpyruvate (R02320, EC 2.7.1.40). Catalysed by pyruvate kinase: SAVC_07700.
  Glyoxylate <=> Glycolate. Glycolate + NAD+ <=> Glyoxylate + NADH + H+ (R00717, EC 1.1.1.26). Catalysed by glyoxylate reductase: SAVC_03825.
  2-Oxoglutarate <=> Succinyl-CoA. 2-Oxoglutarate + CoA + NAD+ <=> Succinyl-CoA + CO2 + NADH + H+ (R08549, EC 1.2.1.105). Catalysed by 2-oxoglutarate dehydrogenase E1 component: sucA; dihydrolipoyl dehydrogenase: SAVC_04640, SAVC_06840; 2-oxoglutarate dehydrogenase E2 component (dihydrolipoamide succinyltransferase): SAVC_06310.
  D-Glutamate <=> D-Glutamine. D-Glutamine + H2O <=> D-Glutamate + Ammonia (R01579, EC 3.5.1.2). Catalysed by phosphoribosylformylglycinamidine synthase subunit PurQ / glutaminase: SAVC_04505.
  2-Hydroxy-6-oxoocta-2,4,7-trienoate <=> 3-Vinylcatechol. 3-Vinylcatechol + Oxygen <=> 2-Hydroxy-6-oxoocta-2,4,7-trienoate (R05404, EC 1.13.11.2). Catalysed by catechol 2,3-dioxygenase: SAVC_05135, SAVC_11485.
  (S)-Methylmalonate semialdehyde <=> Methylmalonate. (S)-Methylmalonate semialdehyde + NAD+ + H2O <=> Methylmalonate + NADH + H+ (R03869, EC 1.2.1.3). Catalysed by aldehyde dehydrogenase (NAD+): SAVC_00605, SAVC_09485.
  2-Methylpropanoyl-CoA <=> [Dihydrolipoyllysine-residue (2-methylpropanoyl)transferase] S-(2-methylpropanoyl)dihydrolipoyllysine. 2-Methylpropanoyl-CoA + Enzyme N6-(dihydrolipoyl)lysine <=> CoA + [Dihydrolipoyllysine-residue (2-methylpropanoyl)transferase] S-(2-methylpropanoyl)dihydrolipoyllysine (R02662, EC 2.3.1.168). Catalysed by 2-oxoisovalerate dehydrogenase E2 component (dihydrolipoyl transacylase): SAVC_06825.
  D-Phenylalanine <=> Phenylpyruvate. D-Phenylalanine + 2-Oxoglutarate <=> Phenylpyruvate + D-Glutamate (R01582, EC 2.6.1.21). Catalysed by D-alanine transaminase: SAVC_07960.
  Itaconate <=> Itaconyl-CoA. ATP + Itaconate + CoA <=> ADP + Orthophosphate + Itaconyl-CoA (R02404, EC 6.2.1.5). Catalysed by succinyl-CoA synthetase alpha subunit: SAVC_05395; succinyl-CoA synthetase beta subunit: sucC.
  D-Ribulose 5-phosphate <=> D-Ribitol 5-phosphate. D-Ribitol 5-phosphate + NADP+ <=> D-Ribulose 5-phosphate + NADPH + H+ (R01525, EC 1.1.1.405). Catalysed by ribitol-5-phosphate 2-dehydrogenase (NADP+): SAVC_01000, SAVC_01020.
  D-Ribulose 5-phosphate <=> D-Ribulose. ATP + D-Ribulose <=> ADP + D-Ribulose 5-phosphate (R01526, EC 2.7.1.16). Catalysed by L-ribulokinase: SAVC_02350.
  GTP <=> Guanosine 3'-diphosphate 5'-triphosphate. ATP + GTP <=> AMP + Guanosine 3'-diphosphate 5'-triphosphate (R00429, EC 2.7.6.5). Catalysed by GTP diphosphokinase / guanosine-3',5'-bis(diphosphate) 3'-diphosphatase: SAVC_07415; GTP pyrophosphokinase: SAVC_04195, SAVC_11410.
  Guanosine 3',5'-bis(diphosphate) <=> GDP. Guanosine 3',5'-bis(diphosphate) + H2O <=> GDP + Diphosphate (R00336, EC 3.1.7.2). Catalysed by GTP diphosphokinase / guanosine-3',5'-bis(diphosphate) 3'-diphosphatase: SAVC_07415.
  GDP <=> GTP. GTP + Pyruvate <=> GDP + Phosphoenolpyruvate (R00430, EC 2.7.1.40). Catalysed by pyruvate kinase: SAVC_07700.
  Guanine <=> GMP. GMP + Diphosphate <=> Guanine + 5-Phospho-alpha-D-ribose 1-diphosphate (R01229, EC 2.4.2.22, 2.4.2.8). Catalysed by hypoxanthine phosphoribosyltransferase: SAVC_02135; xanthine phosphoribosyltransferase: SAVC_01690.
  Xanthine <=> Xanthosine 5'-phosphate. Xanthosine 5'-phosphate + Diphosphate <=> Xanthine + 5-Phospho-alpha-D-ribose 1-diphosphate (R02142, EC 2.4.2.22, 2.4.2.8). Catalysed by hypoxanthine phosphoribosyltransferase: SAVC_02135; xanthine phosphoribosyltransferase: SAVC_01690.
  Xanthosine <=> Xanthine. Xanthosine + Orthophosphate <=> Xanthine + alpha-D-Ribose 1-phosphate (R02297, EC 2.4.2.1). Catalysed by purine-nucleoside phosphorylase: SAVC_00425, deoD.
  dGTP <=> dGMP. dGTP + H2O <=> dGMP + Diphosphate (R01855, EC 3.6.1.-). Catalysed by XTP/dITP diphosphohydrolase: SAVC_04920.
  Deoxyguanosine <=> dGMP. ATP + Deoxyguanosine <=> ADP + dGMP (R01967, EC 2.7.1.113). Catalysed by deoxyguanosine kinase: SAVC_02380.
  Deoxyguanosine <=> Guanine. Deoxyguanosine + Orthophosphate <=> Guanine + 2-Deoxy-D-ribose 1-phosphate (R01969, EC 2.4.2.1). Catalysed by purine-nucleoside phosphorylase: SAVC_00425, deoD.
  GTP <=> dGTP. GTP + Formate <=> dGTP + CO2 + H2O (R11633, EC 1.1.98.6). Catalysed by ribonucleoside-triphosphate reductase (formate): SAVC_11950.
  Dihydrofolate <=> Folate. Dihydrofolate + NAD+ <=> Folate + NADH + H+ (R02235, EC 1.5.1.3). Catalysed by dihydrofolate reductase: SAVC_06380.
  Folate <=> Tetrahydrofolate. Tetrahydrofolate + 2 NAD+ <=> Folate + 2 NADH + 2 H+ (R00937, EC 1.5.1.3). Catalysed by dihydrofolate reductase: SAVC_06380.
  Folinic acid <=> 5,10-Methenyltetrahydrofolate. ATP + Folinic acid + H+ <=> ADP + Orthophosphate + 5,10-Methenyltetrahydrofolate (R02301, EC 6.3.3.2). Catalysed by 5-formyltetrahydrofolate cyclo-ligase: SAVC_07000.
  Tetrahydrofolate <=> 10-Formyltetrahydrofolate. L-Methionyl-tRNA + 10-Formyltetrahydrofolate <=> Tetrahydrofolate + N-Formylmethionyl-tRNA (R03940, EC 2.1.2.9). Catalysed by methionyl-tRNA formyltransferase: SAVC_05245.
  Tetrahydrofolate <=> 5,10-Methenyltetrahydrofolate. 5'-Phosphoribosylglycinamide + 5,10-Methenyltetrahydrofolate + H2O <=> 5'-Phosphoribosyl-N-formylglycinamide + Tetrahydrofolate (R04326, EC 2.1.2.2). Catalysed by phosphoribosylglycinamide formyltransferase 1: SAVC_04525.
  Folate <=> Tetrahydrofolate. Tetrahydrofolate + 2 NADP+ <=> Folate + 2 NADPH + 2 H+ (R00940, EC 1.5.1.3). Catalysed by dihydrofolate reductase: SAVC_06380.
  Dihydrofolate <=> Folate. Dihydrofolate + NADP+ <=> Folate + NADPH + H+ (R02236, EC 1.5.1.3). Catalysed by dihydrofolate reductase: SAVC_06380.
  Adenosine <=> Adenine. Adenosine + Orthophosphate <=> Adenine + alpha-D-Ribose 1-phosphate (R01561, EC 2.4.2.1). Catalysed by purine-nucleoside phosphorylase: SAVC_00425, deoD; purine-nucleoside/S-methyl-5'-thioadenosine phosphorylase / adenosine deaminase: SAVC_05100.
  AMP <=> Adenine. AMP + Diphosphate <=> Adenine + 5-Phospho-alpha-D-ribose 1-diphosphate (R00190, EC 2.4.2.7). Catalysed by adenine phosphoribosyltransferase: SAVC_07420.
  dATP <=> dADP. dATP + Pyruvate <=> dADP + Phosphoenolpyruvate (R01138, EC 2.7.1.40). Catalysed by pyruvate kinase: SAVC_07700.
  dADP <=> dAMP. ATP + dAMP <=> ADP + dADP (R01547, EC 2.7.4.3). Catalysed by adenylate kinase: adk.
  Deoxyadenosine <=> Adenine. Deoxyadenosine + Orthophosphate <=> Adenine + 2-Deoxy-D-ribose 1-phosphate (R02557, EC 2.4.2.1). Catalysed by purine-nucleoside phosphorylase: SAVC_00425, deoD.
  dAMP <=> Deoxyadenosine. ATP + Deoxyadenosine <=> ADP + dAMP (R02089, EC 2.7.1.76). Catalysed by deoxyadenosine/deoxycytidine kinase: SAVC_02375.
  ATP <=> dATP. ATP + Formate <=> dATP + CO2 + H2O (R11634, EC 1.1.98.6). Catalysed by ribonucleoside-triphosphate reductase (formate): SAVC_11950.
  Methanesulfonic acid <=> Sulfite. Methanesulfonic acid + Reduced FMN + Oxygen <=> FMN + Sulfite + H2O + Formaldehyde (R10206, EC 1.14.14.34, 1.14.14.5). Catalysed by FMN reductase: SAVC_01445.
  L-Methionine <=> L-Methionine S-oxide. L-Methionine + Thioredoxin disulfide + H2O <=> L-Methionine S-oxide + Thioredoxin (R02025, EC 1.8.4.14). Catalysed by L-methionine (R)-S-oxide reductase: SAVC_07800.
  1-(5'-Phosphoribosyl)-5-amino-4-imidazolecarboxamide <=> 5-Amino-4-imidazolecarboxyamide. 1-(5'-Phosphoribosyl)-5-amino-4-imidazolecarboxamide + Diphosphate <=> 5-Amino-4-imidazolecarboxyamide + 5-Phospho-alpha-D-ribose 1-diphosphate (R04378, EC 2.4.2.7). Catalysed by adenine phosphoribosyltransferase: SAVC_07420.
  Hypoxanthine <=> Deoxyinosine. Deoxyinosine + Orthophosphate <=> Hypoxanthine + 2-Deoxy-D-ribose 1-phosphate (R02748, EC 2.4.2.1). Catalysed by purine-nucleoside phosphorylase: SAVC_00425, deoD.
  IMP <=> Hypoxanthine. IMP + Diphosphate <=> Hypoxanthine + 5-Phospho-alpha-D-ribose 1-diphosphate (R01132, EC 2.4.2.8). Catalysed by hypoxanthine phosphoribosyltransferase: SAVC_02135.
  IMP <=> GMP. IMP + Ammonia + NADP+ <=> GMP + NADPH + H+ (R01134, EC 1.7.1.7). Catalysed by GMP reductase: SAVC_05925.
  Dimethylallyl diphosphate <=> tRNA containing 6-isopentenyladenosine. Dimethylallyl diphosphate + tRNA adenine <=> Diphosphate + tRNA containing 6-isopentenyladenosine (R01122, EC 2.5.1.75). Catalysed by tRNA dimethylallyltransferase: miaA (SAVC_05710).
  3-Methyl-2-oxobutanoic acid <=> [Dihydrolipoyllysine-residue (2-methylpropanoyl)transferase] S-(2-methylpropanoyl)dihydrolipoyllysine. 3-Methyl-2-oxobutanoic acid + Enzyme N6-(lipoyl)lysine <=> [Dihydrolipoyllysine-residue (2-methylpropanoyl)transferase] S-(2-methylpropanoyl)dihydrolipoyllysine + CO2 (R01701, EC 1.2.4.4). Catalysed by 2-oxoisovalerate dehydrogenase E1 component subunit alpha: SAVC_06835; 2-oxoisovalerate dehydrogenase E1 component subunit beta: SAVC_06830.
  2-Oxobutanoate <=> Propanoyl-CoA. 2-Oxobutanoate + CoA <=> Propanoyl-CoA + Formate (R06987, EC 2.3.1.54). Catalysed by formate C-acetyltransferase: SAVC_00865.
  2-Oxobutanoate <=> 2-(alpha-Hydroxypropyl)thiamine diphosphate. 2-Oxobutanoate + Thiamin diphosphate <=> 2-(alpha-Hydroxypropyl)thiamine diphosphate + CO2 (R10996, EC 1.2.4.4). Catalysed by 2-oxoisovalerate dehydrogenase E1 component subunit alpha: SAVC_06835; 2-oxoisovalerate dehydrogenase E1 component subunit beta: SAVC_06830.
  2-(alpha-Hydroxypropyl)thiamine diphosphate <=> Enzyme N6-(S-propyldihydrolipoyl)lysine. 2-(alpha-Hydroxypropyl)thiamine diphosphate + Enzyme N6-(lipoyl)lysine <=> Enzyme N6-(S-propyldihydrolipoyl)lysine + Thiamin diphosphate (R10997, EC 1.2.4.4). Catalysed by 2-oxoisovalerate dehydrogenase E1 component subunit alpha: SAVC_06835; 2-oxoisovalerate dehydrogenase E1 component subunit beta: SAVC_06830.
  (S)-3-Methyl-2-oxopentanoic acid <=> [Dihydrolipoyllysine-residue (2-methylpropanoyl)transferase] S-(2-methylbutanoyl)dihydrolipoyllysine. (S)-3-Methyl-2-oxopentanoic acid + Enzyme N6-(lipoyl)lysine <=> [Dihydrolipoyllysine-residue (2-methylpropanoyl)transferase] S-(2-methylbutanoyl)dihydrolipoyllysine + CO2 (R04225, EC 1.2.4.4). Catalysed by 2-oxoisovalerate dehydrogenase E1 component subunit alpha: SAVC_06835; 2-oxoisovalerate dehydrogenase E1 component subunit beta: SAVC_06830.
  (S)-2-Methylbutanoyl-CoA <=> [Dihydrolipoyllysine-residue (2-methylpropanoyl)transferase] S-(2-methylbutanoyl)dihydrolipoyllysine. (S)-2-Methylbutanoyl-CoA + Enzyme N6-(dihydrolipoyl)lysine <=> CoA + [Dihydrolipoyllysine-residue (2-methylpropanoyl)transferase] S-(2-methylbutanoyl)dihydrolipoyllysine (R03174, EC 2.3.1.168). Catalysed by 2-oxoisovalerate dehydrogenase E2 component (dihydrolipoyl transacylase): SAVC_06825.
  D-Fructose <=> D-Fructose 6-phosphate. ATP + D-Fructose <=> ADP + D-Fructose 6-phosphate (R00760, EC 2.7.1.4). Catalysed by fructokinase: SAVC_09080.
  D-Fructose 1-phosphate <=> Glycerone phosphate. D-Fructose 1-phosphate <=> Glycerone phosphate + D-Glyceraldehyde (R02568, EC 4.1.2.13). Catalysed by fructose-bisphosphate aldolase, class I: SAVC_11895; fructose-bisphosphate aldolase, class II: SAVC_09500.
  D-Fructose 1-phosphate <=> D-Fructose 1,6-bisphosphate. ATP + D-Fructose 1-phosphate <=> ADP + D-Fructose 1,6-bisphosphate (R13203, EC 2.7.1.56). Catalysed by 1-phosphofructokinase: SAVC_03130.
  D-Mannose <=> D-Mannose 6-phosphate. Protein N(pi)-phospho-L-histidine + D-Mannose <=> Protein histidine + D-Mannose 6-phosphate (R02630, EC 2.7.1.191). Catalysed by mannose PTS system EIIBCA component: SAVC_12085.
  D-Fructose <=> D-Fructose 1-phosphate. Protein N(pi)-phospho-L-histidine + D-Fructose <=> Protein histidine + D-Fructose 1-phosphate (R03232, EC 2.7.1.202). Catalysed by fructose PTS system EIIBC or EIIC component: SAVC_03135.
  alpha-D-Glucose <=> beta-D-Glucose (R01602, EC 5.1.3.3). Catalysed by aldose 1-epimerase: SAVC_10555.
  beta-D-Glucose <=> beta-D-Glucose 6-phosphate. ATP + beta-D-Glucose <=> ADP + beta-D-Glucose 6-phosphate (R01600, EC 2.7.1.2). Catalysed by glucokinase: SAVC_06980.
  alpha-D-Glucose 6-phosphate <=> alpha-D-Glucose. Protein N(pi)-phospho-L-histidine + D-Glucose <=> Protein histidine + alpha-D-Glucose 6-phosphate (R02738, EC 2.7.1.199). Catalysed by sugar PTS system EIIA component: SAVC_06360; maltose/glucose PTS system EIICB component: SAVC_00950; glucose PTS system EIICBA or EIICB component: SAVC_00715, SAVC_11565.
  Cytidine <=> Uridine. Cytidine + H2O <=> Uridine + Ammonia (R01878, EC 3.5.4.5). Catalysed by cytidine deaminase: SAVC_07090.
  Uracil <=> Pseudouridine 5'-phosphate. Uracil + D-Ribose 5-phosphate <=> Pseudouridine 5'-phosphate + H2O (R01055, EC 4.2.1.70). Catalysed by pseudouridylate synthase: SAVC_01310.
  Cytidine <=> Cytosine. Cytidine + Orthophosphate <=> Cytosine + alpha-D-Ribose 1-phosphate (R02296, EC 2.4.2.2). Catalysed by pyrimidine-nucleoside phosphorylase: SAVC_09555.
  CMP <=> Cytidine. ATP + Cytidine <=> ADP + CMP (R00513, EC 2.7.1.48). Catalysed by uridine kinase: SAVC_07305.
  CMP <=> Cytidine. UTP + Cytidine <=> UDP + CMP (R00516). Catalysed by uridine kinase: SAVC_07305.
  CMP <=> Cytidine. GTP + Cytidine <=> GDP + CMP (R00517, EC 2.7.1.48). Catalysed by uridine kinase: SAVC_07305.
  CMP <=> Cytidine. dATP + Cytidine <=> dADP + CMP (R01548). Catalysed by uridine kinase: SAVC_07305.
  CMP <=> Cytidine. dGTP + Cytidine <=> dGDP + CMP (R02091). Catalysed by uridine kinase: SAVC_07305.
  CMP <=> Cytidine. dCTP + Cytidine <=> dCDP + CMP (R02371). Catalysed by uridine kinase: SAVC_07305.
  CMP <=> Cytidine. dUTP + Cytidine <=> dUDP + CMP (R02372). Catalysed by uridine kinase: SAVC_07305.
  CDP <=> CMP. ATP + CMP <=> ADP + CDP (R00512, EC 2.7.4.25). Catalysed by CMP/dCMP kinase: cmk (SAVC_06635).
  dUDP <=> dUMP. ATP + dUMP <=> ADP + dUDP (R02098, EC 2.7.4.9). Catalysed by dTMP kinase: tmk.
  dUMP <=> dCMP. dCMP + H2O <=> dUMP + Ammonia (R01663, EC 3.5.4.12). Catalysed by dCMP deaminase: SAVC_07200.
  dUTP <=> UTP. UTP + Formate <=> dUTP + CO2 + H2O (R11635, EC 1.1.98.6). Catalysed by ribonucleoside-triphosphate reductase (formate): SAVC_11950.
  CTP <=> dCTP. CTP + Formate <=> dCTP + CO2 + H2O (R11636, EC 1.1.98.6). Catalysed by ribonucleoside-triphosphate reductase (formate): SAVC_11950.
  D-Lysine <=> 6-Amino-2-oxohexanoate. D-Lysine + 2-Oxo acid <=> 6-Amino-2-oxohexanoate + D-Amino acid (R02851, EC 2.6.1.21). Catalysed by D-alanine transaminase: SAVC_07960.
  L-Serine <=> Dehydroalanine. L-Serine <=> Dehydroalanine + H2O (R00590, EC 4.3.1.17). Catalysed by L-serine dehydratase: SAVC_11525, SAVC_11530.
  L-Serine <=> 5,10-Methylenetetrahydromethanopterin. L-Serine + 5,6,7,8-Tetrahydromethanopterin <=> 5,10-Methylenetetrahydromethanopterin + Glycine + H2O (R09099, EC 2.1.2.1). Catalysed by glycine hydroxymethyltransferase: glyA.
  Uroporphyrinogen I <=> Coproporphyrinogen I. Uroporphyrinogen I <=> Coproporphyrinogen I + 4 CO2 (R04972, EC 4.1.1.37). Catalysed by uroporphyrinogen decarboxylase: hemE.
  Heme <=> Heme O. Heme + H2O + trans,trans-Farnesyl diphosphate <=> Heme O + Diphosphate (R07411, EC 2.5.1.141). Catalysed by heme o synthase: SAVC_04745.
  Heme O <=> Heme A. Heme O + H2O + 2 Acceptor <=> Heme A + 2 Reduced acceptor (R07412, EC 1.17.99.9). Catalysed by heme a synthase: SAVC_04740.
  Hydroxyproline <=> L-1-Pyrroline-3-hydroxy-5-carboxylate. Hydroxyproline + NAD+ <=> L-1-Pyrroline-3-hydroxy-5-carboxylate + NADH + H+ (R03291, EC 1.5.1.2). Catalysed by pyrroline-5-carboxylate reductase: SAVC_06765.
  Hydroxyproline <=> L-1-Pyrroline-3-hydroxy-5-carboxylate. Hydroxyproline + NADP+ <=> L-1-Pyrroline-3-hydroxy-5-carboxylate + NADPH + H+ (R03293, EC 1.5.1.2). Catalysed by pyrroline-5-carboxylate reductase: SAVC_06765.
  alpha-D-Ribose 1-phosphate <=> D-Ribose 5-phosphate (R01057, EC 5.4.2.2, 5.4.2.7). Catalysed by phosphoglucomutase: SAVC_11330; phosphopentomutase: drm (SAVC_00440).
  UMP <=> Uracil. UMP + Diphosphate <=> Uracil + 5-Phospho-alpha-D-ribose 1-diphosphate (R00966, EC 2.4.2.9). Catalysed by uracil phosphoribosyltransferase: upp (SAVC_09435); pyrimidine operon attenuation protein / uracil phosphoribosyltransferase: SAVC_05155.
  UMP <=> Uridine. UTP + Uridine <=> UDP + UMP (R00967). Catalysed by uridine kinase: SAVC_07305.
  UMP <=> Uridine. GTP + Uridine <=> GDP + UMP (R00968, EC 2.7.1.48). Catalysed by uridine kinase: SAVC_07305.
  UMP <=> Uridine. ITP + Uridine <=> IDP + UMP (R00970). Catalysed by uridine kinase: SAVC_07305.
  UMP <=> Uridine. dGTP + Uridine <=> dGDP + UMP (R01880). Catalysed by uridine kinase: SAVC_07305.
  UMP <=> Uridine. dTTP + Uridine <=> dTDP + UMP (R02097). Catalysed by uridine kinase: SAVC_07305.
  UMP <=> Uridine. dCTP + Uridine <=> dCDP + UMP (R02327). Catalysed by uridine kinase: SAVC_07305.
  UMP <=> Uridine. dUTP + Uridine <=> dUDP + UMP (R02332). Catalysed by uridine kinase: SAVC_07305.
  Thiamin diphosphate <=> Thiamin monophosphate. Thiamin diphosphate + H2O <=> Thiamin monophosphate + Orthophosphate (R00615, EC 3.6.1.-). Catalysed by ribosome biogenesis GTPase / thiamine phosphate phosphatase: rsgA.
  Thiamin diphosphate <=> Thiamin triphosphate. Thiamin diphosphate + ADP <=> Thiamin triphosphate + AMP (R11319, EC 2.7.4.3). Catalysed by adenylate kinase: adk.
  1-Phosphatidyl-D-myo-inositol <=> Inositol 1-phosphate. 1-Phosphatidyl-D-myo-inositol + H2O <=> Inositol 1-phosphate + 1,2-Diacyl-sn-glycerol (R03332, EC 4.6.1.13). Catalysed by 1-phosphatidylinositol phosphodiesterase: SAVC_00225.
  Inositol 1-phosphate <=> myo-Inositol. Inositol 1-phosphate + H2O <=> myo-Inositol + Orthophosphate (R01185, EC 3.1.3.25). Catalysed by myo-inositol-1(or 4)-monophosphatase: SAVC_04700, SAVC_10415.
  Links Menaquinol and Menaquinone. 2 Menaquinol + Oxygen + n H+ <=> 2 Menaquinone + 2 H2O + n H+ (R09492, EC 7.1.1.5). Catalysed by cytochrome aa3-600 menaquinol oxidase subunit II: SAVC_04470; cytochrome aa3-600 menaquinol oxidase subunit I: SAVC_04465; cytochrome aa3-600 menaquinol oxidase subunit III: SAVC_04460; cytochrome aa3-600 menaquinol oxidase subunit IV: SAVC_04455.
  2-Polyprenyl-6-methoxy-1,4-benzoquinone <=> 2-Polyprenyl-3-methyl-6-methoxy-1,4-benzoquinone. 2-Polyprenyl-6-methoxy-1,4-benzoquinone + S-Adenosyl-L-methionine <=> 2-Polyprenyl-3-methyl-6-methoxy-1,4-benzoquinone + S-Adenosyl-L-homocysteine (R08774). Catalysed by demethylmenaquinone methyltransferase / 2-methoxy-6-polyprenyl-1,4-benzoquinol methylase: ubiE.
  Links Ubiquinol and Ubiquinone. 2 Ubiquinol + Oxygen + 4 H+ <=> 2 Ubiquinone + 2 H2O + 4 H+ (R11325, EC 7.1.1.7). Catalysed by cytochrome bd ubiquinol oxidase subunit I: SAVC_04590; cytochrome bd ubiquinol oxidase subunit II: SAVC_04595.
  L-Homocysteine <=> Hydrogen sulfide. L-Homocysteine + H2O <=> Hydrogen sulfide + Ammonia + 2-Oxobutanoate (R01283, EC 4.4.1.2). Catalysed by cystathionine gamma-lyase / homocysteine desulfhydrase: SAVC_01890.
  UDP-N-acetylmuramoyl-L-alanyl-gamma-D-glutamyl-meso-2,6-diaminopimelate <=> UDP-N-acetylmuramoyl-L-alanyl-D-glutamyl-6-carboxy-L-lysyl-D-alanyl-D-alanine. ATP + UDP-N-acetylmuramoyl-L-alanyl-gamma-D-glutamyl-meso-2,6-diaminopimelate + D-Alanyl-D-alanine <=> ADP + Orthophosphate + UDP-N-acetylmuramoyl-L-alanyl-D-glutamyl-6-carboxy-L-lysyl-D-alanyl-D-alanine (R04617, EC 6.3.2.10). Catalysed by UDP-N-acetylmuramoyl-tripeptide--D-alanyl-D-alanine ligase: SAVC_09290.
  UDP-N-acetylmuramoyl-L-alanyl-D-glutamyl-6-carboxy-L-lysyl-D-alanyl-D-alanine <=> Undecaprenyl-diphospho-N-acetylmuramoyl-L-alanyl-D-glutamyl-meso-2,6-diaminopimeloyl-D-alanyl-D-alanine. UDP-N-acetylmuramoyl-L-alanyl-D-glutamyl-6-carboxy-L-lysyl-D-alanyl-D-alanine + di-trans,poly-cis-Undecaprenyl phosphate <=> UMP + Undecaprenyl-diphospho-N-acetylmuramoyl-L-alanyl-D-glutamyl-meso-2,6-diaminopimeloyl-D-alanyl-D-alanine (R05630, EC 2.7.8.13). Catalysed by phospho-N-acetylmuramoyl-pentapeptide-transferase: mraY (SAVC_05075).
  Undecaprenyl-diphospho-N-acetylmuramoyl-L-alanyl-D-glutamyl-meso-2,6-diaminopimeloyl-D-alanyl-D-alanine <=> Undecaprenyl-diphospho-N-acetylmuramoyl-(N-acetylglucosamine)-L-alanyl-D-glutamyl-meso-2,6-diaminopimeloyl-D-alanyl-D-alanine. Undecaprenyl-diphospho-N-acetylmuramoyl-L-alanyl-D-glutamyl-meso-2,6-diaminopimeloyl-D-alanyl-D-alanine + UDP-N-acetyl-alpha-D-glucosamine <=> Undecaprenyl-diphospho-N-acetylmuramoyl-(N-acetylglucosamine)-L-alanyl-D-glutamyl-meso-2,6-diaminopimeloyl-D-alanyl-D-alanine + UDP (R05032, EC 2.4.1.227). Catalysed by UDP-N-acetylglucosamine--N-acetylmuramyl-(pentapeptide) pyrophosphoryl-undecaprenol N-acetylglucosamine transferase: murG (SAVC_06340).
  Sucrose <=> D-Glucose + D-Fructose. Sucrose + H2O <=> D-Fructose + D-Glucose (R00801, EC 3.2.1.20, 3.2.1.26). Catalysed by alpha-glucosidase: SAVC_06785; beta-fructofuranosidase: SAVC_09085.
  alpha,alpha'-Trehalose 6-phosphate <=> D-Glucose. H2O + alpha,alpha'-Trehalose 6-phosphate <=> D-Glucose + D-Glucose 6-phosphate (R00837, EC 3.2.1.93). Catalysed by trehalose-6-phosphate hydrolase: SAVC_01960.
  D-Glucuronolactone <=> D-Glucarate. D-Glucuronolactone + NAD+ + 2 H2O <=> D-Glucarate + NADH + H+ (R02957, EC 1.2.1.3). Catalysed by aldehyde dehydrogenase (NAD+): SAVC_00605, SAVC_09485.
  O-Succinyl-L-homoserine <=> 2-Oxobutanoate. O-Succinyl-L-homoserine + H2O <=> 2-Oxobutanoate + Succinate + Ammonia (R00999, EC 2.5.1.48). Catalysed by cystathionine gamma-synthase: SAVC_01545.
  O-Succinyl-L-homoserine <=> L-Homocysteine. O-Succinyl-L-homoserine + Hydrogen sulfide <=> L-Homocysteine + Succinate (R01288, EC 2.5.1.48). Catalysed by cystathionine gamma-synthase: SAVC_01545.
  Indole-3-acetaldehyde <=> Indole-3-acetate. Indole-3-acetaldehyde + NAD+ + H2O <=> Indole-3-acetate + NADH + H+ (R02678, EC 1.2.1.3). Catalysed by aldehyde dehydrogenase (NAD+): SAVC_00605, SAVC_09485.
  3-Hydroxyanthranilate <=> Cinnavalininate. 2 3-Hydroxyanthranilate + 4 Oxygen <=> Cinnavalininate + 2 Superoxide + 2 Hydrogen peroxide + 2 H+ (R02670, EC 1.11.1.6). Catalysed by catalase: SAVC_05910.
  Nicotinate D-ribonucleotide <=> Nicotinate. Nicotinate D-ribonucleotide + Diphosphate + ADP + Orthophosphate <=> Nicotinate + 5-Phospho-alpha-D-ribose 1-diphosphate + ATP + H2O + H+ (R01724, EC 6.3.4.21). Catalysed by nicotinate phosphoribosyltransferase: SAVC_08830.
  Nicotinate D-ribonucleoside <=> Nicotinate. Nicotinate D-ribonucleoside + Orthophosphate <=> Nicotinate + alpha-D-Ribose 1-phosphate + H+ (R02295, EC 2.4.2.1). Catalysed by purine-nucleoside phosphorylase: SAVC_00425, deoD.
  NAD+ <=> NADP+. ATP + NAD+ <=> ADP + NADP+ (R00104, EC 2.7.1.23). Catalysed by NAD+ kinase: ppnK (SAVC_04200).
  NAD+ <=> Nicotinamide. NAD+ + Histone N6-acetyl-L-lysine + H2O <=> Nicotinamide + Histone-L-lysine + O-Acetyl-ADP-ribose + H+ (R10633, EC 2.3.1.286). Catalysed by NAD-dependent protein deacetylase/lipoamidase: SAVC_09875.
  NAD+ <=> Nicotinamide. NAD+ + Protein N6-acetyl-L-lysine + H2O <=> Nicotinamide + Protein lysine + O-Acetyl-ADP-ribose + H+ (R10634, EC 2.3.1.286). Catalysed by NAD-dependent protein deacetylase/lipoamidase: SAVC_09875.
  dGDP <=> dGTP. dGTP + Pyruvate <=> dGDP + Phosphoenolpyruvate (R01858, EC 2.7.1.40). Catalysed by pyruvate kinase: SAVC_07700.
  dGDP <=> dGMP. ATP + dGMP <=> ADP + dGDP (R02090, EC 2.7.4.8). Catalysed by guanylate kinase: gmk.
  dCDP <=> dCMP. ATP + dCMP <=> ADP + dCDP (R01665, EC 2.7.4.25). Catalysed by CMP/dCMP kinase: cmk.
  Links Enzyme N6-(lipoyl)lysine + 4-Methyl-2-oxopentanoate and [Dihydrolipoyllysine-residue (2-methylpropanoyl)transferase] S-(3-methylbutanoyl)dihydrolipoyllysine. 4-Methyl-2-oxopentanoate + Enzyme N6-(lipoyl)lysine <=> [Dihydrolipoyllysine-residue (2-methylpropanoyl)transferase] S-(3-methylbutanoyl)dihydrolipoyllysine + CO2 (R01702, EC 1.2.4.4). Catalysed by 2-oxoisovalerate dehydrogenase E1 component subunit alpha: SAVC_06835; 2-oxoisovalerate dehydrogenase E1 component subunit beta: SAVC_06830.
  L-Alanine <=> Pyruvate. L-Alanine + NAD+ + H2O <=> Pyruvate + Ammonia + NADH + H+ (R00396, EC 1.4.1.1). Catalysed by alanine dehydrogenase: SAVC_06450, SAVC_07755.
  L-Alanine <=> D-Alanine (R00401, EC 5.1.1.1). Catalysed by alanine racemase: SAVC_06240, SAVC_09235.
  2,3-Dihydroxytoluene <=> 2-Hydroxy-6-keto-2,4-heptadienoate. 2,3-Dihydroxytoluene + Oxygen <=> 2-Hydroxy-6-keto-2,4-heptadienoate (R04089, EC 1.13.11.2). Catalysed by catechol 2,3-dioxygenase: SAVC_05135, SAVC_11485.
  Formate <=> CO2. Formate + NAD+ <=> H+ + CO2 + NADH (R00519, EC 1.17.1.9). Catalysed by formate dehydrogenase: SAVC_00650; formate dehydrogenase major subunit: SAVC_10405.
  L-Citrulline <=> L-Arginine. L-Arginine + H2O <=> L-Citrulline + Ammonia (R00552, EC 3.5.3.6). Catalysed by arginine deiminase: SAVC_12055.
  N(omega)-Hydroxyarginine <=> Nitric oxide. 2 N(omega)-Hydroxyarginine + Reduced flavodoxin + 2 Oxygen <=> 2 L-Citrulline + 2 Nitric oxide + Oxidized flavodoxin + 2 H2O (R11713, EC 1.14.14.47). Catalysed by nitric-oxide synthase, bacterial: SAVC_08835.
  D-Arginine <=> 5-Guanidino-2-oxopentanoate. D-Arginine + 2-Oxo acid <=> 5-Guanidino-2-oxopentanoate + D-Amino acid (R02924, EC 2.6.1.21). Catalysed by D-alanine transaminase: SAVC_07960.
  L-Arginine <=> N(omega)-Hydroxyarginine. 2 L-Arginine + 2 Reduced flavodoxin + 2 Oxygen <=> 2 N(omega)-Hydroxyarginine + 2 Oxidized flavodoxin + 2 H2O (R11712, EC 1.14.14.47). Catalysed by nitric-oxide synthase, bacterial: SAVC_08835.
  L-Citrulline <=> L-Arginine. 2 L-Arginine + 3 Reduced flavodoxin + 4 Oxygen <=> 2 L-Citrulline + 2 Nitric oxide + 3 Oxidized flavodoxin + 4 H2O (R11711, EC 1.14.14.47). Catalysed by nitric-oxide synthase, bacterial: SAVC_08835.
  Indole <=> L-Tryptophan. L-Serine + Indole <=> L-Tryptophan + H2O (R00674, EC 4.2.1.20). Catalysed by tryptophan synthase alpha chain: trpA; tryptophan synthase beta chain: SAVC_06110.
  Pyridoxamine phosphate <=> Pyridoxamine. ATP + Pyridoxamine <=> ADP + Pyridoxamine phosphate (R02493, EC 2.7.1.35). Catalysed by pyridoxine kinase: SAVC_02485.
  D-Gluconic acid <=> 6-Phospho-D-gluconate. ATP + D-Gluconic acid <=> ADP + 6-Phospho-D-gluconate (R01737, EC 2.7.1.12). Catalysed by gluconokinase: SAVC_11395.
  O-Phospho-L-serine <=> L-Cysteine. O-Phospho-L-serine + Hydrogen sulfide <=> L-Cysteine + Orthophosphate (R07274, EC 2.5.1.47). Catalysed by cysteine synthase: SAVC_02150.
  Thiamine <=> 5-(2-Hydroxyethyl)-4-methylthiazole + 4-Amino-5-hydroxymethyl-2-methylpyrimidine. Thiamine + H2O <=> 4-Amino-5-hydroxymethyl-2-methylpyrimidine + 5-(2-Hydroxyethyl)-4-methylthiazole + H+ (R02133, EC 3.5.99.2). Catalysed by thiaminase (transcriptional activator TenA): SAVC_09350.
  4-Amino-5-aminomethyl-2-methylpyrimidine <=> 4-Amino-5-hydroxymethyl-2-methylpyrimidine. 4-Amino-5-aminomethyl-2-methylpyrimidine + H2O <=> 4-Amino-5-hydroxymethyl-2-methylpyrimidine + Ammonia (R09993, EC 3.5.99.2). Catalysed by thiaminase (transcriptional activator TenA): SAVC_09350.
  Thymine <=> Thymidine. Thymidine + Orthophosphate <=> Thymine + 2-Deoxy-D-ribose 1-phosphate (R01570, EC 2.4.2.2). Catalysed by pyrimidine-nucleoside phosphorylase: SAVC_09555.
  Thymidine <=> dTMP. ATP + Thymidine <=> ADP + dTMP (R01567, EC 2.7.1.21). Catalysed by thymidine kinase: SAVC_09470.
  7,8-Diaminononanoate <=> 8-Amino-7-(carboxyamino)nonanoate. 7,8-Diaminononanoate + CO2 <=> 8-Amino-7-(carboxyamino)nonanoate (R12933, EC 6.3.3.3). Catalysed by dethiobiotin synthetase: SAVC_11010.
  3-Hydroxypimeloyl-CoA <=> 3-Oxopimeloyl-CoA. 3-Hydroxypimeloyl-CoA + NAD+ <=> 3-Oxopimeloyl-CoA + NADH + H+ (R05305, EC 1.1.1.35). Catalysed by 3-hydroxyacyl-CoA dehydrogenase: SAVC_00900.
  3-Oxopimeloyl-CoA <=> Glutaryl-CoA. 3-Oxopimeloyl-CoA + CoA <=> Glutaryl-CoA + Acetyl-CoA (R05586, EC 2.3.1.16). Catalysed by acetyl-CoA acyltransferase: SAVC_00895.
  Biotin <=> Biotinyl-5'-AMP. ATP + Biotin <=> Diphosphate + Biotinyl-5'-AMP (R01074, EC 6.3.4.15). Catalysed by BirA family transcriptional regulator, biotin operon repressor / biotin---[acetyl-CoA-carboxylase] ligase: SAVC_06535.
  Biotinyl-5'-AMP <=> Holo-[carboxylase]. Biotinyl-5'-AMP + Apo-[carboxylase] <=> AMP + Holo-[carboxylase] (R05145, EC 6.3.4.15). Catalysed by BirA family transcriptional regulator, biotin operon repressor / biotin---[acetyl-CoA-carboxylase] ligase: SAVC_06535.
  Urea <=> HCO3-. Urea + 2 H2O <=> HCO3- + 2 Ammonia (R13420, EC 3.5.1.5). Catalysed by urease subunit alpha: ureC (SAVC_10310); urease subunit beta: ureB (SAVC_10305); urease subunit gamma: ureA (SAVC_10300).
  Maltose <=> D-Glucose. Maltose + H2O <=> 2 D-Glucose (R00028, EC 3.2.1.20). Catalysed by alpha-glucosidase: SAVC_06785.
  Tetrahydrobiopterin <=> 7,8-Dihydrobiopterin. Tetrahydrobiopterin + NADP+ <=> 7,8-Dihydrobiopterin + NADPH + H+ (R11765, EC 1.5.1.3). Catalysed by dihydrofolate reductase: SAVC_06380.
  N-Acetylneuraminate <=> N-Acetyl-D-mannosamine. N-Acetylneuraminate <=> N-Acetyl-D-mannosamine + Pyruvate (R01811, EC 4.1.3.3). Catalysed by N-acetylneuraminate lyase: SAVC_01325.
  Reduced FMN <=> FMN. Reduced FMN + NADP+ <=> FMN + NADPH + H+ (R05706, EC 1.5.1.38). Catalysed by FMN reductase: SAVC_01445; FMN reductase (NADPH): SAVC_01665.
  L-Ribulose 5-phosphate <=> L-Ribulose. ATP + L-Ribulose <=> ADP + L-Ribulose 5-phosphate (R02439, EC 2.7.1.16). Catalysed by L-ribulokinase: SAVC_02350.
  Molybdoenzyme molybdenum cofactor <=> Guanylyl molybdenum cofactor. Molybdoenzyme molybdenum cofactor + GTP <=> Guanylyl molybdenum cofactor + Diphosphate (R11581, EC 2.7.7.77). Catalysed by molybdenum cofactor guanylyltransferase: mobA (SAVC_10210).
  5-Oxoproline <=> L-Glutamate. ATP + 5-Oxoproline + 2 H2O <=> ADP + Orthophosphate + L-Glutamate (R00251, EC 3.5.2.9). Catalysed by 5-oxoprolinase (ATP-hydrolysing) subunit A: SAVC_07275.
  Propanoate <=> Propanoyl-CoA. ATP + Propanoate + CoA <=> AMP + Diphosphate + Propanoyl-CoA (R00925, EC 6.2.1.1). Catalysed by acetyl-CoA synthetase: SAVC_07875, SAVC_11905.
